iYL1228 strain model KP12779: Purine and Pyrimidine Biosynthesis
Organism: Klebsiella pneumoniae strain KP12779
24 reactions and 22 genes.

1. Phosphoribosylaminoimidazole carboxylase (mutase rxn) (AIRC3), EC 5.4.99.18
   5-amino-1-(5-phospho-D-ribosyl)imidazole-4-carboxylate ⇌ 5-phosphoribosyl-5-carboxyaminoimidazole  (cytosol)
   Genes: purE [KPN_00478]

2. Aspartate carbamoyltransferase (ASPCT), EC 2.1.3.2
   L-Aspartate + Carbamoyl phosphate → N-Carbamoyl-L-aspartate + H+ + Phosphate  (cytosol)
   Genes: pyrB [KPN_04657] and pyrI [KPN_04656]

3. Dihydroorotase (DHORTS), EC 3.5.2.3
   (S)-Dihydroorotate + H2O ⇌ N-Carbamoyl-L-aspartate + H+  (cytosol)
   Genes: pyrC [KPN_01074]

4. CTP synthase (glutamine) (CTPS2), EC 6.3.4.2
   ATP C10H12N5O13P3 + L-Glutamine + H2O + UTP C9H11N2O15P3 → ADP C10H12N5O10P2 + CTP C9H12N3O14P3 + L-Glutamate + 2 H+ + Phosphate  (cytosol)
   Genes: pyrG [KPN_03124]

5. Dihydoorotic acid dehydrogenase (quinone8) (DHORD2)
   (S)-Dihydroorotate + Ubiquinone-8 → Orotate C5H3N2O4 + Ubiquinol-8  (cytosol)
   Genes: pyrD [KPN_00974]

6. Orotate phosphoribosyltransferase (ORPT), EC 2.4.2.10
   Orotidine 5'-phosphate + Diphosphate ⇌ Orotate C5H3N2O4 + 5-Phospho-alpha-D-ribose 1-diphosphate  (cytosol)
   Genes: pyrE [KPN_03983]

7. Glutamine phosphoribosyldiphosphate amidotransferase (GLUPRT), EC 2.4.2.14
   L-Glutamine + H2O + 5-Phospho-alpha-D-ribose 1-diphosphate → L-Glutamate + Diphosphate + 5-Phospho-beta-D-ribosylamine  (cytosol)
   Genes: purF [KPN_02702]

8. Phosphoribosylglycinamide synthase (PRAGSr), EC 6.3.4.13
   ATP C10H12N5O13P3 + Glycine + 5-Phospho-beta-D-ribosylamine ⇌ ADP C10H12N5O10P2 + N1-(5-Phospho-D-ribosyl)glycinamide + H+ + Phosphate  (cytosol)
   Genes: purD [KPN_04387]

9. Phosphoribosylglycinamide formyltransferase (GARFT), EC 2.1.2.2
   10-Formyltetrahydrofolate + N1-(5-Phospho-D-ribosyl)glycinamide ⇌ N2-Formyl-N1-(5-phospho-D-ribosyl)glycinamide + H+ + 5,6,7,8-Tetrahydrofolate  (cytosol)
   Genes: purN [KPN_02825]

10. Phosphoribosylformylglycinamidine synthase (PRFGS), EC 6.3.5.3
   ATP C10H12N5O13P3 + N2-Formyl-N1-(5-phospho-D-ribosyl)glycinamide + L-Glutamine + H2O → ADP C10H12N5O10P2 + 2-(Formamido)-N1-(5-phospho-D-ribosyl)acetamidine + L-Glutamate + H+ + Phosphate  (cytosol)
   Genes: purL [KPN_02882]

11. Phosphoribosylaminoimidazole synthase (PRAIS), EC 6.3.3.1
   ATP C10H12N5O13P3 + 2-(Formamido)-N1-(5-phospho-D-ribosyl)acetamidine → ADP C10H12N5O10P2 + 5-amino-1-(5-phospho-D-ribosyl)imidazole + 2 H+ + Phosphate  (cytosol)
   Genes: purM [KPN_02824]

12. Phosphoribosylaminoimidazole carboxylase (AIRC2), EC 6.3.4.18
   5-amino-1-(5-phospho-D-ribosyl)imidazole + ATP C10H12N5O13P3 + Bicarbonate → 5-phosphoribosyl-5-carboxyaminoimidazole + ADP C10H12N5O10P2 + H+ + Phosphate  (cytosol)
   Genes: purK [KPN_00477]

13. Phosphoribosylaminoimidazolecarboxamide formyltransferase (AICART), EC 2.1.2.3
   10-Formyltetrahydrofolate + 5-Amino-1-(5-Phospho-D-ribosyl)imidazole-4-carboxamide ⇌ 5-Formamido-1-(5-phospho-D-ribosyl)imidazole-4-carboxamide + 5,6,7,8-Tetrahydrofolate  (cytosol)
   Genes: purH [KPN_04388]

14. IMP cyclohydrolase (IMPC), EC 2.1.2.3, 3.5.4.10
   H2O + IMP C10H11N4O8P ⇌ 5-Formamido-1-(5-phospho-D-ribosyl)imidazole-4-carboxamide  (cytosol)
   Genes: purH [KPN_04388]

15. GAR transformylase-T (GART), EC 2.1.2, 2.1.2.-
   ATP C10H12N5O13P3 + Formate + N1-(5-Phospho-D-ribosyl)glycinamide → ADP C10H12N5O10P2 + N2-Formyl-N1-(5-phospho-D-ribosyl)glycinamide + H+ + Phosphate  (cytosol)
   Genes: purT [KPN_02364]

16. Dihydroorotic acid (menaquinone-8) (DHORD5)
   (S)-Dihydroorotate + Menaquinone 8 → Menaquinol 8 + Orotate C5H3N2O4  (cytosol)
   Genes: pyrD [KPN_00974]

17. Orotidine-5'-phosphate decarboxylase (OMPDC), EC 4.1.1.23
   H+ + Orotidine 5'-phosphate → CO2 + UMP C9H11N2O9P  (cytosol)
   Genes: pyrF [KPN_01277]

18. Phosphoribosylaminoimidazolesuccinocarboxamide synthase (PRASCSi), EC 6.3.2.6
   5-amino-1-(5-phospho-D-ribosyl)imidazole-4-carboxylate + L-Aspartate + ATP C10H12N5O13P3 ⇌ (S)-2-[5-Amino-1-(5-phospho-D-ribosyl)imidazole-4-carboxamido]succinate + ADP C10H12N5O10P2 + H+ + Phosphate  (cytosol)
   Genes: purC [KPN_02810]

19. Adenylosuccinate lyase (ADSL2r), EC 4.3.2.2
   (S)-2-[5-Amino-1-(5-phospho-D-ribosyl)imidazole-4-carboxamido]succinate ⇌ 5-Amino-1-(5-Phospho-D-ribosyl)imidazole-4-carboxamide + Fumarate  (cytosol)
   Genes: purB [KPN_01139]

20. Adenylsuccinate lyase (ADSL1r), EC 4.3.2.2
   N6-(1,2-Dicarboxyethyl)-AMP ⇌ AMP C10H12N5O7P + Fumarate  (cytosol)
   Genes: purB [KPN_01139]

21. Adenylosuccinate synthase (ADSS), EC 6.3.4.4
   L-Aspartate + GTP C10H12N5O14P3 + IMP C10H11N4O8P → N6-(1,2-Dicarboxyethyl)-AMP + GDP C10H12N5O11P2 + 2 H+ + Phosphate  (cytosol)
   Genes: purA [KPN_04576]

22. GMP reductase (GMPR), EC 1.7.1.7
   GMP C10H12N5O8P + 2 H+ + NADPH → IMP C10H11N4O8P + NADP+ + Ammonium  (cytosol)
   Genes: guaC [KPN_00107]

23. IMP dehydrogenase (IMPD), EC 1.1.1.205
   H2O + IMP C10H11N4O8P + NAD+ → H+ + NADH + Xanthosine 5'-phosphate  (cytosol)
   Genes: guaB [KPN_02834]

24. GMP synthase (GMPS2), EC 6.3.5.2
   ATP C10H12N5O13P3 + L-Glutamine + H2O + Xanthosine 5'-phosphate → AMP C10H12N5O7P + L-Glutamate + GMP C10H12N5O8P + 2 H+ + Diphosphate  (cytosol)
   Genes: guaA [KPN_02833]